One subsystem of reconB (resendislab/Modeling_Heterogeneity_Cancer_Metabolism_MICOM), a genome-scale metabolic model of Homo sapiens: 49 reactions and 13 genes.

1. 10-Formyltetrahydrofolate mitochondrial transport via diffusion
   10-formyltetrahydrofolate(2-) [cytoplasm] <-> 10-formyltetrahydrofolate(2-) [mitochondrion]
   Evidence: PMID 11375437

2. choline transport via diffusion (cytosol to mitochondria)
   choline [cytoplasm] <-> choline [mitochondrion]
   Evidence: PMID 10984

3. CO2 transport (diffusion), mitochondrial
   carbon dioxide [cytoplasm] <-> carbon dioxide [mitochondrion]
   Evidence: PMID 3081508

4. CoA transporter
   coenzyme A(4-) [cytoplasm] <-> coenzyme A(4-) [mitochondrion]
   Genes: SLC25A16 [HGNC:10986]
   Evidence: PMID 14598172
   Note: TV May not a "real" transporter, use in heart mitochondria model only

5. dGDP transport via dTDP antiport
   dGDP(2-) [cytoplasm] + dTDP(3-) [mitochondrion] -> dGDP(2-) [mitochondrion] + dTDP(3-) [cytoplasm]
   Evidence: PMID 11226231

6. formate mitochondrial transport
   formate [mitochondrion] <-> formate [cytoplasm]

7. fumarate transport, mitochondrial
   hydrogenphosphate [mitochondrion] + fumarate(2-) [cytoplasm] <-> hydrogenphosphate [cytoplasm] + fumarate(2-) [mitochondrion]
   Genes: SLC25A10 [HGNC:10980]
   Evidence: PMID 14598172, 3587497

8. Mitochondrial Carrier (MC) TCDB:2.A.29.2.2
   fumarate(2-) [cytoplasm] + succinate(2-) [mitochondrion] <-> succinate(2-) [cytoplasm] + fumarate(2-) [mitochondrion]
   Evidence: PMID 10585886, 14598172, 17173541, 18406340, 4424886, 4441366, 5099217, 8329439

9. Mitochondrial Carrier (MC) TCDB:2.A.29.2.2
   fumarate(2-) [cytoplasm] + (S)-malate(2-) [mitochondrion] <-> (S)-malate(2-) [cytoplasm] + fumarate(2-) [mitochondrion]
   Evidence: PMID 10585886, 14598172, 17173541, 18406340, 4424886, 4441366, 5099217, 8329439

10. malate transport, mitochondrial
   hydrogenphosphate [mitochondrion] + (S)-malate(2-) [cytoplasm] <-> hydrogenphosphate [cytoplasm] + (S)-malate(2-) [mitochondrion]
   Genes: SLC25A10 [HGNC:10980]
   Evidence: PMID 14598172

11. succinate transport, mitochondrial
   hydrogenphosphate [mitochondrion] + succinate(2-) [cytoplasm] <-> hydrogenphosphate [cytoplasm] + succinate(2-) [mitochondrion]
   Genes: SLC25A10 [HGNC:10980]
   Evidence: PMID 14598172

12. Mitochondrial Carrier (MC) TCDB:2.A.29.2.2
   2-oxoglutarate(2-) [cytoplasm] + succinate(2-) [mitochondrion] <-> 2-oxoglutarate(2-) [mitochondrion] + succinate(2-) [cytoplasm]
   Evidence: PMID 10585886, 14598172, 17173541, 18406340, 4424886, 4441366, 5099217, 8329439

13. Glycine betaine transport via diffusion (mitochondria to cytosol)
   glycine betaine [mitochondrion] <-> glycine betaine [cytoplasm]
   Evidence: PMID 8443213

14. Uncoupling protein
   proton [mitochondrial intermembrane space] -> proton [mitochondrion]
   Genes: SLC25A14 [HGNC:10984] or UCP1 [HGNC:12517] or UCP2 [HGNC:12518] or UCP3 [HGNC:12519] or SLC25A27 [HGNC:21065]
   Evidence: PMID 14598172

15. L-lactate transport via diffusion (cytosol to mitochondria)
   (S)-lactate [cytoplasm] -> (S)-lactate [mitochondrion]
   Genes: AQP9 [HGNC:643]
   Evidence: PMID 12096044, 16126913, 9733774

16. L-lactate transport, mitochondrial
   proton [cytoplasm] + (S)-lactate [cytoplasm] <-> proton [mitochondrion] + (S)-lactate [mitochondrion]
   Genes: SLC16A1 [HGNC:10922]

17. O2 transport (diffusion)
   dioxygen [cytoplasm] <-> dioxygen [mitochondrion]
   Evidence: PMID 2551143

18. phosphatidylethanolamine scramblase
   phosphatidylethanolamine [cytoplasm] <-> phosphatidylethanolamine [mitochondrion]

19. L-proline transport, mitochondrial
   L-proline [cytoplasm] <-> L-proline [mitochondrion]

20. Facilitated diffusion
   L-glutamate(1-) [mitochondrion] + L-proline [cytoplasm] <-> L-glutamate(1-) [cytoplasm] + L-proline [mitochondrion]
   Evidence: PMID 11004451, 8898903

21. phosphatidylserine flippase
   water [cytoplasm] + ATP(4-) [cytoplasm] + phosphatidyl-L-serine(1-) [cytoplasm] -> ADP(3-) [cytoplasm] + proton [cytoplasm] + hydrogenphosphate [cytoplasm] + phosphatidyl-L-serine(1-) [mitochondrion]
   Genes: ATP8A1 [HGNC:13531] or ATP10A [HGNC:13542]
   Evidence: PMID 10856717, 10198212, 11353404
   Note: See PMID: 10856717 - flippase activity no detailed data on which compartment ATP hydrolysis occurs, so for the time being assumed to be cytosolic NJ

22. 5,6,7,8-Tetrahydrofolate transport, diffusion, mitochondrial
   (6S)-5,6,7,8-tetrahydrofolate(2-) [cytoplasm] <-> (6S)-5,6,7,8-tetrahydrofolate(2-) [mitochondrion]
   Evidence: PMID 11375437

23. Mitochondrial Carrier (MC) TCDB:2.A.29.21.1
   GTP(4-) [cytoplasm] + GDP(3-) [mitochondrion] <-> GDP(3-) [cytoplasm] + GTP(4-) [mitochondrion]
   Genes: SLC25A6 [HGNC:10992]
   Evidence: PMID 11078702

24. Free diffusion
   ammonium [cytoplasm] <-> ammonium [mitochondrion]
   Evidence: PMID 3888072

25. Free diffusion
   Acetone [mitochondrion] <-> Acetone [extracellular space]
   Evidence: PMID 4358819

26. Free diffusion
   hydrogencarbonate [cytoplasm] <-> hydrogencarbonate [mitochondrion]
   Evidence: PMID 911815

27. Facilitated diffusion
   dGMP(2-) [mitochondrion] -> dGMP(2-) [cytoplasm]
   Evidence: PMID 14770309, 14770310

28. Facilitated diffusion
   dTMP(2-) [cytoplasm] <-> dTMP(2-) [mitochondrion]
   Evidence: PMID 17124168

29. Postulated transport reaction, EC 6.2.1.3
   propionyl-CoA(4-) [cytoplasm] <-> propionyl-CoA(4-) [mitochondrion]
   Evidence: PMID 8584017

30. Transport reaction
   L-alanine [cytoplasm] -> L-alanine [mitochondrion]
   Evidence: PMID 12930836, 16288981, 911815

31. Active transport, EC 1.3.1.27
   pyruvate [mitochondrion] + acetoacetate [cytoplasm] <-> pyruvate [cytoplasm] + acetoacetate [mitochondrion]

32. Mitochondrial Carrier (MC) TCDB:2.A.29.2.7
   2-oxoglutarate(2-) [cytoplasm] + hydrogenphosphate [mitochondrion] -> hydrogenphosphate [cytoplasm] + 2-oxoglutarate(2-) [mitochondrion]
   Genes: SLC25A10 [HGNC:10980]
   Evidence: PMID 10585886, 14598172, 4424886, 4441366, 5099217, 8329439

33. transport of dATP into mitochondria
   dATP(4-) [cytoplasm] -> dATP(4-) [mitochondrion]
   Evidence: PMID 16816105

34. transport of dCTP into mitochondria
   dCTP [cytoplasm] -> dCTP [mitochondrion]
   Evidence: PMID 16816105

35. transport of dGTP into mitochondria
   dGTP [cytoplasm] -> dGTP [mitochondrion]
   Evidence: PMID 16816105

36. transport of DHAP into cytosol
   glycerone phosphate(2-) [mitochondrion] -> glycerone phosphate(2-) [cytoplasm]

37. transport of dTTP into mitochondria
   dTTP(4-) [cytoplasm] -> dTTP(4-) [mitochondrion]
   Evidence: PMID 16816105

38. glycerol-3-phopshate transport, cytoplasm
   sn-glycerol 3-phosphate(2-) [mitochondrion] <-> sn-glycerol 3-phosphate(2-) [cytoplasm]
   Note: added during gap filling. No evidence found for such a reaction.

39. Mitochondrial Carrier (MC) TCDB:2.A.29.19.1
   ornithine [mitochondrion] + L-citrulline [cytoplasm] <-> ornithine [cytoplasm] + L-citrulline [mitochondrion]
   Genes: SLC25A2 [HGNC:22921]
   Evidence: PMID 14770309, 14770310

40. Mitochondrial Carrier (MC) TCDB:2.A.29.19.1
   proton [cytoplasm] + L-lysinium(1+) [cytoplasm] + L-citrulline [mitochondrion] -> proton [mitochondrion] + L-lysinium(1+) [mitochondrion] + L-citrulline [cytoplasm]
   Genes: SLC25A2 [HGNC:22921]
   Evidence: PMID 14598172

41. Mitochondrial Carrier (MC) TCDB:2.A.29.19.1
   proton [cytoplasm] + L-lysinium(1+) [mitochondrion] + L-citrulline [cytoplasm] -> proton [mitochondrion] + L-lysinium(1+) [cytoplasm] + L-citrulline [mitochondrion]
   Genes: SLC25A2 [HGNC:22921]
   Evidence: PMID 14598172

42. Mitochondrial Carrier (MC) TCDB:2.A.29.19.1
   proton [cytoplasm] + L-argininium(1+) [cytoplasm] + L-citrulline [mitochondrion] -> proton [mitochondrion] + L-argininium(1+) [mitochondrion] + L-citrulline [cytoplasm]
   Genes: SLC25A2 [HGNC:22921]
   Evidence: PMID 14598172

43. Mitochondrial Carrier (MC) TCDB:2.A.29.19.1
   proton [cytoplasm] + L-lysinium(1+) [cytoplasm] + L-argininium(1+) [mitochondrion] -> proton [mitochondrion] + L-lysinium(1+) [mitochondrion] + L-argininium(1+) [cytoplasm]
   Genes: SLC25A2 [HGNC:22921]
   Evidence: PMID 14598172

44. Mitochondrial Carrier (MC) TCDB:2.A.29.19.1
   proton [cytoplasm] + ornithine [cytoplasm] + L-lysinium(1+) [mitochondrion] -> proton [mitochondrion] + L-lysinium(1+) [cytoplasm] + ornithine [mitochondrion]
   Genes: SLC25A2 [HGNC:22921]
   Evidence: PMID 14598172

45. Mitochondrial Carrier (MC) TCDB:2.A.29.19.1
   proton [cytoplasm] + L-lysinium(1+) [cytoplasm] + ornithine [mitochondrion] -> proton [mitochondrion] + ornithine [cytoplasm] + L-lysinium(1+) [mitochondrion]
   Genes: SLC25A2 [HGNC:22921]
   Evidence: PMID 14598172

46. Mitochondrial Carrier (MC) TCDB:2.A.29.19.1
   proton [cytoplasm] + L-lysinium(1+) [mitochondrion] + L-histidine [cytoplasm] -> proton [mitochondrion] + L-lysinium(1+) [cytoplasm] + L-histidine [mitochondrion]
   Genes: SLC25A2 [HGNC:22921]
   Evidence: PMID 14598172

47. Mitochondrial Carrier (MC) TCDB:2.A.29.19.1
   proton [cytoplasm] + ornithine [cytoplasm] + L-histidine [mitochondrion] -> proton [mitochondrion] + ornithine [mitochondrion] + L-histidine [cytoplasm]
   Genes: SLC25A2 [HGNC:22921]
   Evidence: PMID 14598172

48. Mitochondrial Carrier (MC) TCDB:2.A.29.19.1, EC 4.2.1.1
   proton [cytoplasm] + L-histidine [cytoplasm] -> proton [mitochondrion] + L-histidine [mitochondrion]
   Genes: SLC25A2 [HGNC:22921]
   Evidence: PMID 10938543, 11493685, 12713833, 12747791, 14640555, 17259996, 17504134, 17826101, 7011879, 7672338

49. Mitochondrial Carrier (MC) TCDB:2.A.29.19.1
   proton [cytoplasm] + L-citrulline [cytoplasm] + L-histidine [mitochondrion] -> proton [mitochondrion] + L-citrulline [mitochondrion] + L-histidine [cytoplasm]
   Genes: SLC25A2 [HGNC:22921]
   Evidence: PMID 14598172

Genes: SLC25A16, SLC25A10, SLC25A14, UCP1, UCP2, UCP3, SLC25A27, AQP9, SLC16A1, ATP8A1, ATP10A, SLC25A6, SLC25A2

Subsystem: Transport, mitochondrial